Cardiolipin Biosynthesis CL(i-14:0/i-12:0/i-17:0/a-15:0) (SMP0061846, PW062798)

Organism: Homo sapiens
Category: Metabolite Pathway / Disease

Reactions and transport:
1. NADH + Dihydroxyacetone phosphate + Hydrogen Ion => NAD + Glycerol 3-phosphate; enzyme: Glycerol-3-phosphate dehydrogenase [NAD(+)], cytoplasmic (GPD1)
2. Isotetradecanoyl-CoA + Glycerol 3-phosphate => Coenzyme A + LPA(i-14:0/0:0); enzyme: Glycerol-3-phosphate acyltransferase 1, mitochondrial (GPAM)
3. LPA(i-14:0/0:0) + Isododecanoyl-CoA => Coenzyme A + PA(i-14:0/i-12:0); enzyme: 1-acyl-sn-glycerol-3-phosphate acyltransferase epsilon (AGPAT5)
4. PA(i-14:0/i-12:0) + Cytidine triphosphate => CDP-DG(i-14:0/i-12:0) + Pyrophosphate; enzyme: Phosphatidate cytidylyltransferase 2 (CDS2); EC 2.7.7.41
5. CDP-DG(i-14:0/i-12:0) + Glycerol 3-phosphate => Cytidine monophosphate + PGP(i-14:0/i-12:0); enzyme: CDP-diacylglycerol--glycerol-3-phosphate 3-phosphatidyltransferase, mitochondrial (PGS1); EC 2.7.8.5
6. Water + PGP(i-14:0/i-12:0) => PG(i-14:0/i-12:0) + Phosphate; enzyme: Phosphatidylglycerophosphatase and protein-tyrosine phosphatase 1 (PTPMT1)
7. PG(i-14:0/i-12:0) + CDP-DG(i-17:0/a-15:0) => Cytidine monophosphate + CL(i-14:0/i-12:0/i-17:0/a-15:0); enzyme: Cardiolipin synthase (CRLS1)

Linked pathways:
Glycolysis via Dihydroxyacetone phosphate

Proteins:
Phosphatidate cytidylyltransferase 2 (CDS2, O95674); Cardiolipin synthase (CRLS1, Q9UJA2); CDP-diacylglycerol--glycerol-3-phosphate 3-phosphatidyltransferase, mitochondrial (PGS1, Q32NB8); Glycerol-3-phosphate acyltransferase 1, mitochondrial (GPAM, Q9HCL2); Glycerol-3-phosphate dehydrogenase [NAD(+)], cytoplasmic (GPD1, P21695); Phosphatidylglycerophosphatase and protein-tyrosine phosphatase 1 (PTPMT1, Q8WUK0); 1-acyl-sn-glycerol-3-phosphate acyltransferase epsilon (AGPAT5, Q9NUQ2)

Metabolites:
CDP-DG(i-14:0/i-12:0); CDP-DG(i-17:0/a-15:0); CL(i-14:0/i-12:0/i-17:0/a-15:0); Coenzyme A; Cytidine monophosphate; Cytidine triphosphate; Dihydroxyacetone phosphate; Glycerol 3-phosphate; Hydrogen Ion; Isododecanoyl-CoA; Isotetradecanoyl-CoA; LPA(i-14:0/0:0); NAD; NADH; PA(i-14:0/i-12:0); PG(i-14:0/i-12:0); PGP(i-14:0/i-12:0); Phosphate; Pyrophosphate; Water

Description:
Cardiolipin (CL) is an important component of the inner mitochondrial membrane where it constitutes about 20% of the total lipid composition. It is essential for the optimal function of numerous enzymes that are involved in mitochondrial energy metabolism. (Wikipedia) Cardiolipin biosynthesis occurs mainly in the mitochondria, but there also exists an alternative synthesis route for CDP-diacylglycerol that takes place in the endoplasmic reticulum. This second route may supplement this pathway. All membrane-localized enzymes are coloured dark green in the image. First, dihydroxyacetone phosphate (or glycerone phosphate) from glycolysis is used by the cytosolic enzyme glycerol-3-phosphate dehydrogenase [NAD(+)] to synthesize sn-glycerol 3-phosphate. Second, the mitochondrial outer membrane enzyme glycerol-3-phosphate acyltransferase esterifies an acyl-group to the sn-1 position of sn-glycerol 3-phosphate to form 1-acyl-sn-glycerol 3-phosphate (lysophosphatidic acid or LPA). Third, the enzyme 1-acyl-sn-glycerol-3-phosphate acyltransferase converts LPA into phosphatidic acid (PA or 1,2-diacyl-sn-glycerol 3-phosphate) by esterifying an acyl-group to the sn-2 position of the glycerol backbone. PA is then transferred to the inner mitochondrial membrane to continue cardiolipin synthesis. Fourth, magnesium-dependent phosphatidate cytidylyltransferase catalyzes the conversion of PA into CDP-diacylglycerol. Fifth, CDP-diacylglycerol--glycerol-3-phosphate 3-phosphatidyltransferase synthesizes phosphatidylglycerophosphate (PGP). Sixth, phosphatidylglycerophosphatase and protein-tyrosine phosphatase dephosphorylates PGP to form phosphatidylglycerol (PG). Last, cardiolipin synthase catalyzes the synthesis of cardiolipin by transferring a phosphatidyl group from a second CDP-diacylglycerol to PG. It requires a divalent metal cation cofactor. Newly synthesized cardiolipins undergo remodeling, a process carried out by the enzyme tafazzin. A mutated tafazzin gene disrupts this post-synthetic remodeling and causes Barth syndrome (BTHS), an X-linked human disease (PMID: 16973164). BTHS patients seem to lack acyl specificity and consequently, many potential cardiolipin species can exist (PMID: 16226238).

References:
PMID 16678169, PMID 21173190, PMID 22409430, PMID 18238778, PMID 16460752, PMID 24549054, PMID 7772607, PMID 14702039, PMID 17974005